A KEGG organism pathway
Organism: Mesorhizobium sp. AR10 (Prokaryotes > Bacteria > Alphaproteobacteria > Mesorhizobium)
Derived from the reference map by orthology, which does not show that the pathway is active here.
Only part of this genome's gene assignments is listed here.

## Genes
- dnaK (LHFGNBLO_000900): molecular chaperone DnaK [K04043]
- dnaK (LHFGNBLO_002560): molecular chaperone DnaK [K04043]
- groL (LHFGNBLO_005278): chaperonin GroEL [K04077; EC 5.6.1.7]

Name of this pathway: Integrated stress response (ISR) signaling pathway - Mesorhizobium sp. AR10
KEGG pathway mesu04156
Class: Cellular Processes > Cell growth and death
